Organism: Saccharomyces cerevisiae S288C
Source: YMDB

Reactions of these enzymes among the pathway's metabolites
1. CDP-DG(16:0/16:0) + Glycerol 3-phosphate => PGP(16:0/16:0) + hydron + Cytidine monophosphate; enzyme: CDP-diacylglycerol--glycerol-3-phosphate 3-phosphatidyltransferase (PGS1)
2. PGP(16:0/16:0) + water => phosphate + PG(16:0/16:0); enzyme: Phosphatidylglycerophosphatase GEP4, mitochondrial (GEP4)
3. PG(16:0/16:0) + CDP-DG(16:0/16:0) => Cytidine monophosphate + Hydrogen Ion + CL(12:0/16:0/18:1(9Z)/22:1(11Z)); enzyme: Cardiolipin synthase (CRD1)
4. CL(12:0/16:0/18:1(9Z)/22:1(11Z)) => 1-MLCL(0:0/12:0/16:0/18:1(9Z)); enzyme: Cld1p (N1P9W4)
5. PA(12:0/16:0) + Hydrogen Ion + Cytidine triphosphate => Pyrophosphate + CDP-DG(12:0/16:0); enzyme: Phosphatidate cytidylyltransferase (CDS1), Phosphatidate cytidylyltransferase, mitochondrial (TAM41)
6. CDP-DG(12:0/16:0) + Glycerol 3-phosphate => PGP(16:0/16:0) + Hydrogen Ion + Cytidine monophosphate; enzyme: CDP-diacylglycerol--glycerol-3-phosphate 3-phosphatidyltransferase (PGS1)
7. 2-MLCL(12:0/16:0/18:1(9Z)/0:0) => CL(12:0/16:0/18:1(9Z)/22:1(11Z)); enzyme: Taz1p (N1NWI7)

Proteins
Probable 1-acyl-sn-glycerol-3-phosphate acyltransferase (SLC1, YDL052C, P33333); Glycerol-3-phosphate O-acyltransferase 1 (GPT1, YBL011W, P32784); Glycerol-3-phosphate O-acyltransferase 2 (GPT2, YKR067W, P36148); Lysophospholipid acyltransferase (ALE1, YOR175C, Q08548); CDP-diacylglycerol--glycerol-3-phosphate 3-phosphatidyltransferase (PGS1, YCL004W, P25578); Phosphatidate cytidylyltransferase (CDS1, YBR029C, P38221); Cardiolipin synthase (CRD1, YDL142C, Q07560); Lipase 5 (TGL5, YOR081C, Q12043); Lipase 4 (TGL4, YKR089C, P36165); Phosphatidylglycerophosphatase GEP4, mitochondrial (GEP4, YHR100C, P38812); Taz1p (N1NWI7); Cld1p (N1P9W4); Mitochondrial distribution and morphology protein 35 (MDM35, YKL053C-A, O60200); Mitochondrial distribution and morphology protein 10 (MDM10, YAL010C, P18409); Maintenance of mitochondrial morphology protein 1 (MMM1, YLL006W, P41800); Mitochondrial distribution and morphology protein 34 (MDM34, YGL219C, P53083); Phosphatidate cytidylyltransferase, mitochondrial (TAM41, YGR046W, P53230); Protein UPS1, mitochondrial (UPS1, YLR193C, Q05776); Lysophosphatidic acid:oleoyl-CoA acyltransferase 1 (LOA1, YPR139C, Q06508); Mitochondrial distribution and morphology protein 12 (MDM12, YOL009C, Q92328)

Metabolites
Coenzyme A; Glycerol 3-phosphate; Pyrophosphate; LPA(16:0/0:0); Cytidine triphosphate; Palmityl-CoA; Dihydroxyacetone phosphate; Cytidine monophosphate; NADPH; NADP; hexadec-2-enoyl-CoA; palmitoyl-CoA; hydron; water; phosphate; PA(12:0/16:0); PA(16:0/16:1(9Z)); CL(12:0/16:0/18:1(9Z)/22:1(11Z)); 1-MLCL(0:0/12:0/16:0/18:1(9Z)); 2-MLCL(12:0/16:0/18:1(9Z)/0:0); CDP-DG(12:0/16:0); CDP-DG(16:0/16:0); PGP(16:0/16:0); PG(16:0/16:0); Glycerone phosphate

Pathway: Cardiolipin Biosynthesis CL(12:0/16:0/18:1(9Z)/22:1(11Z)) (PW007248)